modelKMX_Humantransferin (edkerk/pcSecYeastSpecies): Reactions with no subsystem (part 97 of 106)
Organism: an organism or community that the file does not name
17128 reactions and 738 genes.

16345. r_KLMA_10701_subunit_degradation
   258 ATP + 258 H2O + KLMA 10701 subunit => 258 H+ + 258 ADP + 258 phosphate + 8 L-glycine + 8 L-serine + 14 L-glutamate + 8 L-glutamine + 7 L-aspartate + 29 L-alanine + 7 L-asparagine + 25 L-arginine + 7 L-threonine + L-tryptophan + 3 L-methionine + 12 L-leucine + 14 L-valine + 11 L-isoleucine + 22 L-lysine + 9 L-proline + 5 L-histidine + 5 L-phenylalanine + 5 L-tyrosine  (cytoplasm)

16346. KLMA_10702 folding into c
   KLMA 10702 peptide => KLMA 10702 folding  (cytoplasm)

16347. KLMA_10702 Misfolding
   KLMA 10702 folding => KLMA 10702 misfolding  (cytoplasm)

16348. KLMA_10702 Misfolding
   KLMA 10702 misfolding => KLMA 10702 subunit  (cytoplasm)

16349. r_KLMA_10702_subunit_degradation
   139 ATP + 139 H2O + KLMA 10702 subunit => 139 H+ + 139 ADP + 139 phosphate + 9 L-glycine + 5 L-serine + 15 L-glutamate + L-glutamine + 8 L-aspartate + 27 L-alanine + L-asparagine + 3 L-threonine + L-tryptophan + 3 L-methionine + 10 L-leucine + 5 L-valine + 5 L-isoleucine + 8 L-lysine + 2 L-proline + 4 L-phenylalanine + L-tyrosine  (cytoplasm)

16350. KLMA_10719 folding into c
   KLMA 10719 peptide => KLMA 10719 folding  (cytoplasm)

16351. KLMA_10719 Misfolding
   KLMA 10719 folding => KLMA 10719 misfolding  (cytoplasm)

16352. KLMA_10719 Misfolding
   KLMA 10719 misfolding => KLMA 10719 subunit  (cytoplasm)

16353. r_KLMA_10719_subunit_degradation
   1487 ATP + 1487 H2O + KLMA 10719 subunit => 1487 H+ + 1487 ADP + 1487 phosphate + 21 L-glycine + 123 L-serine + 74 L-glutamate + 35 L-glutamine + 71 L-aspartate + 49 L-alanine + 65 L-asparagine + 33 L-arginine + 59 L-threonine + 17 L-cysteine + 12 L-tryptophan + 20 L-methionine + 168 L-leucine + 76 L-valine + 93 L-isoleucine + 90 L-lysine + 24 L-proline + 19 L-histidine + 63 L-phenylalanine + 33 L-tyrosine  (cytoplasm)

16354. KLMA_10769 folding into c
   KLMA 10769 peptide => KLMA 10769 folding  (cytoplasm)

16355. KLMA_10769 Misfolding
   KLMA 10769 folding => KLMA 10769 misfolding  (cytoplasm)

16356. KLMA_10769 Misfolding
   KLMA 10769 misfolding => KLMA 10769 subunit  (cytoplasm)

16357. r_KLMA_10769_subunit_degradation
   208 ATP + 208 H2O + KLMA 10769 subunit => 208 H+ + 208 ADP + 208 phosphate + 12 L-glycine + 9 L-serine + 8 L-glutamate + 8 L-glutamine + 3 L-aspartate + 10 L-alanine + 7 L-asparagine + 12 L-arginine + 8 L-threonine + L-cysteine + 5 L-methionine + 8 L-leucine + 17 L-valine + 8 L-isoleucine + 19 L-lysine + 7 L-proline + 6 L-histidine + 5 L-phenylalanine + 8 L-tyrosine  (cytoplasm)

16358. KLMA_10786 folding into c
   KLMA 10786 peptide => KLMA 10786 folding  (cytoplasm)

16359. KLMA_10786 Misfolding
   KLMA 10786 folding => KLMA 10786 misfolding  (cytoplasm)

16360. KLMA_10786 Misfolding
   KLMA 10786 misfolding => KLMA 10786 subunit  (cytoplasm)

16361. r_KLMA_10786_subunit_degradation
   306 ATP + 306 H2O + KLMA 10786 subunit => 306 H+ + 306 ADP + 306 phosphate + 18 L-glycine + 5 L-serine + 17 L-glutamate + 13 L-glutamine + 11 L-aspartate + 21 L-alanine + 8 L-asparagine + 26 L-arginine + 10 L-threonine + 2 L-cysteine + 4 L-methionine + 17 L-leucine + 20 L-valine + 12 L-isoleucine + 30 L-lysine + 9 L-proline + L-histidine + 6 L-phenylalanine + 7 L-tyrosine  (cytoplasm)

16362. KLMA_20031 folding into c
   KLMA 20031 peptide => KLMA 20031 folding  (cytoplasm)

16363. KLMA_20031 Misfolding
   KLMA 20031 folding => KLMA 20031 misfolding  (cytoplasm)

16364. KLMA_20031 Misfolding
   KLMA 20031 misfolding => KLMA 20031 subunit  (cytoplasm)

16365. r_KLMA_20031_subunit_degradation
   544 ATP + 544 H2O + KLMA 20031 subunit => 544 H+ + 544 ADP + 544 phosphate + 21 L-glycine + 31 L-serine + 30 L-glutamate + 25 L-glutamine + 28 L-aspartate + 26 L-alanine + 26 L-asparagine + 15 L-arginine + 29 L-threonine + 2 L-cysteine + 18 L-methionine + 46 L-leucine + 16 L-valine + 25 L-isoleucine + 25 L-lysine + 23 L-proline + 8 L-histidine + 19 L-phenylalanine + 7 L-tyrosine  (cytoplasm)

16366. KLMA_20053 folding into c
   KLMA 20053 peptide => KLMA 20053 folding  (cytoplasm)

16367. KLMA_20053 Misfolding
   KLMA 20053 folding => KLMA 20053 misfolding  (cytoplasm)

16368. KLMA_20053 Misfolding
   KLMA 20053 misfolding => KLMA 20053 subunit  (cytoplasm)

16369. r_KLMA_20053_subunit_degradation
   153 ATP + 153 H2O + KLMA 20053 subunit => 153 H+ + 153 ADP + 153 phosphate + 9 L-glycine + 8 L-serine + 6 L-glutamate + 5 L-glutamine + 3 L-aspartate + 12 L-alanine + 5 L-asparagine + 4 L-arginine + 6 L-threonine + 3 L-methionine + 14 L-leucine + 12 L-valine + 7 L-isoleucine + 12 L-lysine + 2 L-proline + 4 L-phenylalanine + 7 L-tyrosine  (cytoplasm)

16370. KLMA_20054 folding into c
   KLMA 20054 peptide => KLMA 20054 folding  (cytoplasm)

16371. KLMA_20054 Misfolding
   KLMA 20054 folding => KLMA 20054 misfolding  (cytoplasm)

16372. KLMA_20054 Misfolding
   KLMA 20054 misfolding => KLMA 20054 subunit  (cytoplasm)

16373. r_KLMA_20054_subunit_degradation
   201 ATP + 201 H2O + KLMA 20054 subunit => 201 H+ + 201 ADP + 201 phosphate + 8 L-glycine + 13 L-serine + 10 L-glutamate + 9 L-glutamine + 3 L-aspartate + 22 L-alanine + L-asparagine + 17 L-arginine + 5 L-threonine + L-tryptophan + 2 L-methionine + 7 L-leucine + 9 L-valine + 7 L-isoleucine + 28 L-lysine + 3 L-proline + 3 L-histidine + 6 L-phenylalanine + 2 L-tyrosine  (cytoplasm)

16374. KLMA_20084 folding into c
   KLMA 20084 peptide => KLMA 20084 folding  (cytoplasm)

16375. KLMA_20084 Misfolding
   KLMA 20084 folding => KLMA 20084 misfolding  (cytoplasm)

16376. KLMA_20084 Misfolding
   KLMA 20084 misfolding => KLMA 20084 subunit  (cytoplasm)

16377. r_KLMA_20084_subunit_degradation
   1306 ATP + 1306 H2O + KLMA 20084 subunit => 1306 H+ + 1306 ADP + 1306 phosphate + 67 L-glycine + 79 L-serine + 97 L-glutamate + 33 L-glutamine + 78 L-aspartate + 78 L-alanine + 40 L-asparagine + 21 L-arginine + 56 L-threonine + 10 L-cysteine + 5 L-tryptophan + 27 L-methionine + 115 L-leucine + 63 L-valine + 54 L-isoleucine + 65 L-lysine + 36 L-proline + 24 L-histidine + 26 L-phenylalanine + 32 L-tyrosine  (cytoplasm)

16378. KLMA_20091 folding into c
   KLMA 20091 peptide => KLMA 20091 folding  (cytoplasm)

16379. KLMA_20091 Misfolding
   KLMA 20091 folding => KLMA 20091 misfolding  (cytoplasm)

16380. KLMA_20091 Misfolding
   KLMA 20091 misfolding => KLMA 20091 subunit  (cytoplasm)

16381. r_KLMA_20091_subunit_degradation
   106 ATP + 106 H2O + KLMA 20091 subunit => 106 H+ + 106 ADP + 106 phosphate + 4 L-glycine + 8 L-serine + 3 L-glutamate + 3 L-glutamine + 2 L-aspartate + 6 L-alanine + L-asparagine + 4 L-arginine + 10 L-threonine + 5 L-cysteine + 2 L-methionine + 9 L-leucine + 7 L-valine + L-isoleucine + 7 L-lysine + 4 L-proline + 4 L-histidine + 3 L-phenylalanine  (cytoplasm)

16382. KLMA_20112 folding into c
   KLMA 20112 peptide => KLMA 20112 folding  (cytoplasm)

16383. KLMA_20112 Misfolding
   KLMA 20112 folding => KLMA 20112 misfolding  (cytoplasm)

16384. KLMA_20112 Misfolding
   KLMA 20112 misfolding => KLMA 20112 subunit  (cytoplasm)

16385. r_KLMA_20112_subunit_degradation
   279 ATP + 279 H2O + KLMA 20112 subunit => 279 H+ + 279 ADP + 279 phosphate + 21 L-glycine + 17 L-serine + 14 L-glutamate + 6 L-glutamine + 12 L-aspartate + 16 L-alanine + 9 L-asparagine + 6 L-arginine + 16 L-threonine + 4 L-cysteine + 2 L-tryptophan + 6 L-methionine + 13 L-leucine + 16 L-valine + 17 L-isoleucine + 16 L-lysine + 3 L-proline + 4 L-histidine + 5 L-phenylalanine + 13 L-tyrosine  (cytoplasm)

16386. KLMA_20268 folding into c
   KLMA 20268 peptide => KLMA 20268 folding  (cytoplasm)

16387. KLMA_20268 Misfolding
   KLMA 20268 folding => KLMA 20268 misfolding  (cytoplasm)

16388. KLMA_20268 Misfolding
   KLMA 20268 misfolding => KLMA 20268 subunit  (cytoplasm)

16389. r_KLMA_20268_subunit_degradation
   334 ATP + 334 H2O + KLMA 20268 subunit => 334 H+ + 334 ADP + 334 phosphate + 32 L-glycine + 18 L-serine + 10 L-glutamate + 11 L-glutamine + 7 L-aspartate + 22 L-alanine + 7 L-asparagine + 18 L-arginine + 16 L-threonine + L-cysteine + 3 L-tryptophan + 4 L-methionine + 20 L-leucine + 23 L-valine + 16 L-isoleucine + 20 L-lysine + 15 L-proline + 3 L-histidine + 7 L-phenylalanine + 5 L-tyrosine  (cytoplasm)

16390. KLMA_20318 folding into c
   KLMA 20318 peptide => KLMA 20318 folding  (cytoplasm)

16391. KLMA_20318 Misfolding
   KLMA 20318 folding => KLMA 20318 misfolding  (cytoplasm)

16392. KLMA_20318 Misfolding
   KLMA 20318 misfolding => KLMA 20318 subunit  (cytoplasm)

16393. r_KLMA_20318_subunit_degradation
   223 ATP + 223 H2O + KLMA 20318 subunit => 223 H+ + 223 ADP + 223 phosphate + 5 L-glycine + 9 L-serine + 9 L-glutamate + 6 L-glutamine + 6 L-aspartate + 10 L-alanine + 6 L-asparagine + 17 L-arginine + 9 L-threonine + 2 L-tryptophan + 5 L-methionine + 12 L-leucine + 19 L-valine + 7 L-isoleucine + 18 L-lysine + 8 L-proline + 7 L-histidine + 8 L-phenylalanine + 10 L-tyrosine  (cytoplasm)

16394. KLMA_20339 folding into c
   KLMA 20339 peptide => KLMA 20339 folding  (cytoplasm)

16395. KLMA_20339 Misfolding
   KLMA 20339 folding => KLMA 20339 misfolding  (cytoplasm)

16396. KLMA_20339 Misfolding
   KLMA 20339 misfolding => KLMA 20339 subunit  (cytoplasm)

16397. r_KLMA_20339_subunit_degradation
   226 ATP + 226 H2O + KLMA 20339 subunit => 226 H+ + 226 ADP + 226 phosphate + 16 L-glycine + 11 L-serine + 12 L-glutamate + 7 L-glutamine + 7 L-aspartate + 9 L-alanine + 7 L-asparagine + 17 L-arginine + 9 L-threonine + L-cysteine + L-tryptophan + 5 L-methionine + 11 L-leucine + 13 L-valine + 12 L-isoleucine + 16 L-lysine + 5 L-proline + 4 L-histidine + 6 L-phenylalanine + 6 L-tyrosine  (cytoplasm)

16398. KLMA_20340 folding into c
   KLMA 20340 peptide => KLMA 20340 folding  (cytoplasm)

16399. KLMA_20340 Misfolding
   KLMA 20340 folding => KLMA 20340 misfolding  (cytoplasm)

16400. KLMA_20340 Misfolding
   KLMA 20340 misfolding => KLMA 20340 subunit  (cytoplasm)

16401. r_KLMA_20340_subunit_degradation
   369 ATP + 369 H2O + KLMA 20340 subunit => 369 H+ + 369 ADP + 369 phosphate + 25 L-glycine + 22 L-serine + 16 L-glutamate + 14 L-glutamine + 17 L-aspartate + 25 L-alanine + 11 L-asparagine + 9 L-arginine + 18 L-threonine + 5 L-cysteine + 6 L-tryptophan + 6 L-methionine + 24 L-leucine + 18 L-valine + 15 L-isoleucine + 16 L-lysine + 7 L-proline + 7 L-histidine + 13 L-phenylalanine + 11 L-tyrosine  (cytoplasm)

16402. KLMA_20355 folding into c
   KLMA 20355 peptide => KLMA 20355 folding  (cytoplasm)

16403. KLMA_20355 Misfolding
   KLMA 20355 folding => KLMA 20355 misfolding  (cytoplasm)

16404. KLMA_20355 Misfolding
   KLMA 20355 misfolding => KLMA 20355 subunit  (cytoplasm)

16405. r_KLMA_20355_subunit_degradation
   139 ATP + 139 H2O + KLMA 20355 subunit => 139 H+ + 139 ADP + 139 phosphate + 9 L-glycine + 14 L-serine + 17 L-glutamate + 5 L-aspartate + 22 L-alanine + 4 L-asparagine + 2 L-threonine + 3 L-methionine + 11 L-leucine + 7 L-valine + 2 L-isoleucine + 6 L-lysine + 2 L-proline + 2 L-phenylalanine + 2 L-tyrosine  (cytoplasm)

16406. KLMA_20356 folding into c
   KLMA 20356 peptide => KLMA 20356 folding  (cytoplasm)

16407. KLMA_20356 Misfolding
   KLMA 20356 folding => KLMA 20356 misfolding  (cytoplasm)

16408. KLMA_20356 Misfolding
   KLMA 20356 misfolding => KLMA 20356 subunit  (cytoplasm)

16409. r_KLMA_20356_subunit_degradation
   184 ATP + 184 H2O + KLMA 20356 subunit => 184 H+ + 184 ADP + 184 phosphate + 10 L-glycine + 7 L-serine + 12 L-glutamate + L-glutamine + L-aspartate + 13 L-alanine + 5 L-asparagine + 14 L-arginine + 7 L-threonine + 7 L-methionine + 11 L-leucine + 13 L-valine + 6 L-isoleucine + 12 L-lysine + 10 L-proline + 3 L-histidine + 6 L-phenylalanine + 5 L-tyrosine  (cytoplasm)

16410. KLMA_20403 folding into c
   KLMA 20403 peptide => KLMA 20403 folding  (cytoplasm)

16411. KLMA_20403 Misfolding
   KLMA 20403 folding => KLMA 20403 misfolding  (cytoplasm)

16412. KLMA_20403 Misfolding
   KLMA 20403 misfolding => KLMA 20403 subunit  (cytoplasm)

16413. r_KLMA_20403_subunit_degradation
   193 ATP + 193 H2O + KLMA 20403 subunit => 193 H+ + 193 ADP + 193 phosphate + 18 L-glycine + 6 L-serine + 7 L-glutamate + 2 L-glutamine + 3 L-aspartate + 13 L-alanine + 2 L-asparagine + 11 L-arginine + 6 L-threonine + 2 L-tryptophan + 4 L-methionine + 12 L-leucine + 13 L-valine + 5 L-isoleucine + 19 L-lysine + 8 L-proline + 10 L-histidine + 4 L-phenylalanine + 5 L-tyrosine  (cytoplasm)

16414. KLMA_20409 folding into c
   KLMA 20409 peptide => KLMA 20409 folding  (cytoplasm)

16415. KLMA_20409 Misfolding
   KLMA 20409 folding => KLMA 20409 misfolding  (cytoplasm)

16416. KLMA_20409 Misfolding
   KLMA 20409 misfolding => KLMA 20409 subunit  (cytoplasm)

16417. r_KLMA_20409_subunit_degradation
   843 ATP + 843 H2O + KLMA 20409 subunit => 843 H+ + 843 ADP + 843 phosphate + 38 L-glycine + 32 L-serine + 61 L-glutamate + 30 L-glutamine + 39 L-aspartate + 44 L-alanine + 38 L-asparagine + 36 L-arginine + 27 L-threonine + 5 L-cysteine + 7 L-tryptophan + 7 L-methionine + 71 L-leucine + 32 L-valine + 32 L-isoleucine + 66 L-lysine + 31 L-proline + 11 L-histidine + 24 L-phenylalanine + 19 L-tyrosine  (cytoplasm)

16418. KLMA_20442 folding into c
   KLMA 20442 peptide => KLMA 20442 folding  (cytoplasm)

16419. KLMA_20442 Misfolding
   KLMA 20442 folding => KLMA 20442 misfolding  (cytoplasm)

16420. KLMA_20442 Misfolding
   KLMA 20442 misfolding => KLMA 20442 subunit  (cytoplasm)

16421. r_KLMA_20442_subunit_degradation
   496 ATP + 496 H2O + KLMA 20442 subunit => 496 H+ + 496 ADP + 496 phosphate + 30 L-glycine + 25 L-serine + 25 L-glutamate + 31 L-glutamine + 30 L-aspartate + 5 L-alanine + 10 L-asparagine + 20 L-arginine + 35 L-threonine + 6 L-methionine + 46 L-leucine + 20 L-valine + 35 L-isoleucine + 35 L-lysine + 10 L-proline + 5 L-histidine + 10 L-phenylalanine + 5 L-tyrosine  (cytoplasm)

16422. KLMA_20482 folding into c
   KLMA 20482 peptide => KLMA 20482 folding  (cytoplasm)

16423. KLMA_20482 Misfolding
   KLMA 20482 folding => KLMA 20482 misfolding  (cytoplasm)

16424. KLMA_20482 Misfolding
   KLMA 20482 misfolding => KLMA 20482 subunit  (cytoplasm)

16425. r_KLMA_20482_subunit_degradation
   417 ATP + 417 H2O + KLMA 20482 subunit => 417 H+ + 417 ADP + 417 phosphate + 10 L-glycine + 22 L-serine + 30 L-glutamate + 11 L-glutamine + 19 L-aspartate + 18 L-alanine + 16 L-asparagine + 28 L-arginine + 16 L-threonine + 2 L-cysteine + L-tryptophan + 4 L-methionine + 33 L-leucine + 19 L-valine + 30 L-isoleucine + 34 L-lysine + 14 L-proline + 2 L-histidine + 10 L-phenylalanine + 3 L-tyrosine  (cytoplasm)

16426. KLMA_20492 folding into c
   KLMA 20492 peptide => KLMA 20492 folding  (cytoplasm)

16427. KLMA_20492 Misfolding
   KLMA 20492 folding => KLMA 20492 misfolding  (cytoplasm)

16428. KLMA_20492 Misfolding
   KLMA 20492 misfolding => KLMA 20492 subunit  (cytoplasm)

16429. r_KLMA_20492_subunit_degradation
   154 ATP + 154 H2O + KLMA 20492 subunit => 154 H+ + 154 ADP + 154 phosphate + 3 L-glycine + 8 L-serine + 3 L-glutamate + 5 L-aspartate + 17 L-alanine + 8 L-asparagine + 19 L-arginine + 2 L-threonine + 4 L-cysteine + 3 L-methionine + 4 L-leucine + 10 L-valine + 6 L-isoleucine + 12 L-lysine + 8 L-proline + 3 L-histidine + L-phenylalanine + 4 L-tyrosine  (cytoplasm)

16430. KLMA_20495 folding into c
   KLMA 20495 peptide => KLMA 20495 folding  (cytoplasm)

16431. KLMA_20495 Misfolding
   KLMA 20495 folding => KLMA 20495 misfolding  (cytoplasm)

16432. KLMA_20495 Misfolding
   KLMA 20495 misfolding => KLMA 20495 subunit  (cytoplasm)

16433. r_KLMA_20495_subunit_degradation
   156 ATP + 156 H2O + KLMA 20495 subunit => 156 H+ + 156 ADP + 156 phosphate + 6 L-glycine + 7 L-serine + 11 L-glutamate + 4 L-glutamine + 7 L-aspartate + 6 L-alanine + 5 L-asparagine + 3 L-arginine + 13 L-threonine + L-tryptophan + 2 L-methionine + 7 L-leucine + 11 L-valine + 6 L-isoleucine + 14 L-lysine + 4 L-proline + 2 L-histidine + 6 L-phenylalanine + 6 L-tyrosine  (cytoplasm)

16434. KLMA_20525 folding into c
   KLMA 20525 peptide => KLMA 20525 folding  (cytoplasm)

16435. KLMA_20525 Misfolding
   KLMA 20525 folding => KLMA 20525 misfolding  (cytoplasm)

16436. KLMA_20525 Misfolding
   KLMA 20525 misfolding => KLMA 20525 subunit  (cytoplasm)

16437. r_KLMA_20525_subunit_degradation
   484 ATP + 484 H2O + KLMA 20525 subunit => 484 H+ + 484 ADP + 484 phosphate + 13 L-glycine + 18 L-serine + 25 L-glutamate + 14 L-glutamine + 28 L-aspartate + 18 L-alanine + 21 L-asparagine + 26 L-arginine + 14 L-threonine + 4 L-cysteine + 7 L-tryptophan + 13 L-methionine + 32 L-leucine + 27 L-valine + 19 L-isoleucine + 27 L-lysine + 15 L-proline + 10 L-histidine + 17 L-phenylalanine + 26 L-tyrosine  (cytoplasm)

16438. KLMA_20540 folding into c
   KLMA 20540 peptide => KLMA 20540 folding  (cytoplasm)

16439. KLMA_20540 Misfolding
   KLMA 20540 folding => KLMA 20540 misfolding  (cytoplasm)

16440. KLMA_20540 Misfolding
   KLMA 20540 misfolding => KLMA 20540 subunit  (cytoplasm)

16441. r_KLMA_20540_subunit_degradation
   326 ATP + 326 H2O + KLMA 20540 subunit => 326 H+ + 326 ADP + 326 phosphate + 17 L-glycine + 18 L-serine + 23 L-glutamate + 11 L-glutamine + 13 L-aspartate + 23 L-alanine + 9 L-asparagine + 12 L-arginine + 22 L-threonine + L-tryptophan + 5 L-methionine + 25 L-leucine + 12 L-valine + 17 L-isoleucine + 17 L-lysine + 5 L-proline + 2 L-histidine + 4 L-phenylalanine + 16 L-tyrosine  (cytoplasm)

16442. KLMA_20558 folding into c
   KLMA 20558 peptide => KLMA 20558 folding  (cytoplasm)

16443. KLMA_20558 Misfolding
   KLMA 20558 folding => KLMA 20558 misfolding  (cytoplasm)

16444. KLMA_20558 Misfolding
   KLMA 20558 misfolding => KLMA 20558 subunit  (cytoplasm)

16445. r_KLMA_20558_subunit_degradation
   176 ATP + 176 H2O + KLMA 20558 subunit => 176 H+ + 176 ADP + 176 phosphate + 8 L-glycine + 4 L-serine + 10 L-glutamate + 4 L-glutamine + 2 L-aspartate + 12 L-alanine + 4 L-asparagine + 8 L-arginine + 8 L-threonine + L-tryptophan + 2 L-methionine + 7 L-leucine + 15 L-valine + 6 L-isoleucine + 22 L-lysine + 6 L-proline + 5 L-histidine + 9 L-phenylalanine + 4 L-tyrosine  (cytoplasm)

16446. KLMA_20590 folding into c
   KLMA 20590 peptide => KLMA 20590 folding  (cytoplasm)

16447. KLMA_20590 Misfolding
   KLMA 20590 folding => KLMA 20590 misfolding  (cytoplasm)

16448. KLMA_20590 Misfolding
   KLMA 20590 misfolding => KLMA 20590 subunit  (cytoplasm)

16449. r_KLMA_20590_subunit_degradation
   141 ATP + 141 H2O + KLMA 20590 subunit => 141 H+ + 141 ADP + 141 phosphate + 11 L-glycine + 8 L-serine + 17 L-glutamate + 2 L-glutamine + 6 L-aspartate + 27 L-alanine + L-asparagine + 2 L-threonine + 3 L-methionine + 9 L-leucine + 4 L-valine + 6 L-isoleucine + 7 L-lysine + 2 L-proline + 3 L-phenylalanine + 2 L-tyrosine  (cytoplasm)

16450. KLMA_20656 folding into c
   KLMA 20656 peptide => KLMA 20656 folding  (cytoplasm)

16451. KLMA_20656 Misfolding
   KLMA 20656 folding => KLMA 20656 misfolding  (cytoplasm)

16452. KLMA_20656 Misfolding
   KLMA 20656 misfolding => KLMA 20656 subunit  (cytoplasm)

16453. r_KLMA_20656_subunit_degradation
   551 ATP + 551 H2O + KLMA 20656 subunit => 551 H+ + 551 ADP + 551 phosphate + 15 L-glycine + 30 L-serine + 31 L-glutamate + 21 L-glutamine + 29 L-aspartate + 34 L-alanine + 16 L-asparagine + 12 L-arginine + 26 L-threonine + 7 L-cysteine + L-tryptophan + 15 L-methionine + 57 L-leucine + 16 L-valine + 25 L-isoleucine + 38 L-lysine + 7 L-proline + 8 L-histidine + 15 L-phenylalanine + 22 L-tyrosine  (cytoplasm)

16454. KLMA_20661 folding into c
   KLMA 20661 peptide => KLMA 20661 folding  (cytoplasm)

16455. KLMA_20661 Misfolding
   KLMA 20661 folding => KLMA 20661 misfolding  (cytoplasm)

16456. KLMA_20661 Misfolding
   KLMA 20661 misfolding => KLMA 20661 subunit  (cytoplasm)

16457. r_KLMA_20661_subunit_degradation
   325 ATP + 325 H2O + KLMA 20661 subunit => 325 H+ + 325 ADP + 325 phosphate + 23 L-glycine + 19 L-serine + 16 L-glutamate + 9 L-glutamine + 14 L-aspartate + 22 L-alanine + 7 L-asparagine + 10 L-arginine + 16 L-threonine + 2 L-tryptophan + 5 L-methionine + 23 L-leucine + 18 L-valine + 15 L-isoleucine + 18 L-lysine + 12 L-proline + 4 L-histidine + 9 L-phenylalanine + 9 L-tyrosine  (cytoplasm)

16458. KLMA_20742 folding into c
   KLMA 20742 peptide => KLMA 20742 folding  (cytoplasm)

16459. KLMA_20742 Misfolding
   KLMA 20742 folding => KLMA 20742 misfolding  (cytoplasm)

16460. KLMA_20742 Misfolding
   KLMA 20742 misfolding => KLMA 20742 subunit  (cytoplasm)

16461. r_KLMA_20742_subunit_degradation
   308 ATP + 308 H2O + KLMA 20742 subunit => 308 H+ + 308 ADP + 308 phosphate + 17 L-glycine + 11 L-serine + 23 L-glutamate + 5 L-glutamine + 8 L-aspartate + 26 L-alanine + 6 L-asparagine + 19 L-arginine + 11 L-threonine + L-cysteine + 7 L-methionine + 17 L-leucine + 24 L-valine + 16 L-isoleucine + 20 L-lysine + 9 L-proline + 3 L-histidine + 8 L-phenylalanine + 7 L-tyrosine  (cytoplasm)

16462. KLMA_20760 folding into c
   KLMA 20760 peptide => KLMA 20760 folding  (cytoplasm)

16463. KLMA_20760 Misfolding
   KLMA 20760 folding => KLMA 20760 misfolding  (cytoplasm)

16464. KLMA_20760 Misfolding
   KLMA 20760 misfolding => KLMA 20760 subunit  (cytoplasm)

16465. r_KLMA_20760_subunit_degradation
   1484 ATP + 1484 H2O + KLMA 20760 subunit => 1484 H+ + 1484 ADP + 1484 phosphate + 64 L-glycine + 82 L-serine + 107 L-glutamate + 49 L-glutamine + 73 L-aspartate + 74 L-alanine + 62 L-asparagine + 52 L-arginine + 49 L-threonine + 12 L-cysteine + 11 L-tryptophan + 24 L-methionine + 119 L-leucine + 75 L-valine + 76 L-isoleucine + 79 L-lysine + 53 L-proline + 20 L-histidine + 37 L-phenylalanine + 25 L-tyrosine  (cytoplasm)

16466. KLMA_20762 folding into c
   KLMA 20762 peptide => KLMA 20762 folding  (cytoplasm)

16467. KLMA_20762 Misfolding
   KLMA 20762 folding => KLMA 20762 misfolding  (cytoplasm)

16468. KLMA_20762 Misfolding
   KLMA 20762 misfolding => KLMA 20762 subunit  (cytoplasm)

16469. r_KLMA_20762_subunit_degradation
   137 ATP + 137 H2O + KLMA 20762 subunit => 137 H+ + 137 ADP + 137 phosphate + 9 L-glycine + 4 L-serine + 3 L-glutamate + 10 L-glutamine + L-aspartate + 7 L-alanine + L-asparagine + 7 L-arginine + 8 L-threonine + 5 L-cysteine + 3 L-methionine + 7 L-leucine + 5 L-valine + L-isoleucine + 23 L-lysine + L-proline + 4 L-histidine + 4 L-phenylalanine + 4 L-tyrosine  (cytoplasm)

16470. KLMA_20783 folding into c
   KLMA 20783 peptide => KLMA 20783 folding  (cytoplasm)

16471. KLMA_20783 Misfolding
   KLMA 20783 folding => KLMA 20783 misfolding  (cytoplasm)

16472. KLMA_20783 Misfolding
   KLMA 20783 misfolding => KLMA 20783 subunit  (cytoplasm)

16473. r_KLMA_20783_subunit_degradation
   148 ATP + 148 H2O + KLMA 20783 subunit => 148 H+ + 148 ADP + 148 phosphate + 8 L-glycine + 13 L-serine + 5 L-glutamate + 3 L-glutamine + 6 L-alanine + 7 L-asparagine + 9 L-arginine + 3 L-threonine + L-cysteine + L-tryptophan + 4 L-methionine + 7 L-leucine + 12 L-valine + 6 L-isoleucine + 11 L-lysine + 6 L-proline + 2 L-histidine + 5 L-phenylalanine + 6 L-tyrosine  (cytoplasm)

16474. KLMA_20810 folding into c
   KLMA 20810 peptide => KLMA 20810 folding  (cytoplasm)

16475. KLMA_20810 Misfolding
   KLMA 20810 folding => KLMA 20810 misfolding  (cytoplasm)

16476. KLMA_20810 Misfolding
   KLMA 20810 misfolding => KLMA 20810 subunit  (cytoplasm)

16477. r_KLMA_20810_subunit_degradation
   1111 ATP + 1111 H2O + KLMA 20810 subunit => 1111 H+ + 1111 ADP + 1111 phosphate + 33 L-glycine + 93 L-serine + 41 L-glutamate + 34 L-glutamine + 49 L-aspartate + 34 L-alanine + 70 L-asparagine + 18 L-arginine + 63 L-threonine + 9 L-cysteine + 11 L-tryptophan + 13 L-methionine + 102 L-leucine + 62 L-valine + 54 L-isoleucine + 60 L-lysine + 29 L-proline + 17 L-histidine + 38 L-phenylalanine + 26 L-tyrosine  (cytoplasm)

16478. KLMA_30059 folding into c
   KLMA 30059 peptide => KLMA 30059 folding  (cytoplasm)

16479. KLMA_30059 Misfolding
   KLMA 30059 folding => KLMA 30059 misfolding  (cytoplasm)

16480. KLMA_30059 Misfolding
   KLMA 30059 misfolding => KLMA 30059 subunit  (cytoplasm)

16481. r_KLMA_30059_subunit_degradation
   1929 ATP + 1929 H2O + KLMA 30059 subunit => 1929 H+ + 1929 ADP + 1929 phosphate + 78 L-glycine + 150 L-serine + 143 L-glutamate + 42 L-glutamine + 97 L-aspartate + 81 L-alanine + 63 L-asparagine + 59 L-arginine + 82 L-threonine + 19 L-cysteine + 7 L-tryptophan + 33 L-methionine + 182 L-leucine + 76 L-valine + 98 L-isoleucine + 84 L-lysine + 54 L-proline + 20 L-histidine + 72 L-phenylalanine + 45 L-tyrosine  (cytoplasm)

16482. KLMA_30060 folding into c
   KLMA 30060 peptide => KLMA 30060 folding  (cytoplasm)

16483. KLMA_30060 Misfolding
   KLMA 30060 folding => KLMA 30060 misfolding  (cytoplasm)

16484. KLMA_30060 Misfolding
   KLMA 30060 misfolding => KLMA 30060 subunit  (cytoplasm)

16485. r_KLMA_30060_subunit_degradation
   306 ATP + 306 H2O + KLMA 30060 subunit => 306 H+ + 306 ADP + 306 phosphate + 13 L-glycine + 15 L-serine + 22 L-glutamate + 5 L-glutamine + 12 L-aspartate + 16 L-alanine + 7 L-asparagine + 13 L-arginine + 13 L-threonine + 3 L-cysteine + 2 L-tryptophan + 5 L-methionine + 22 L-leucine + 20 L-valine + 12 L-isoleucine + 27 L-lysine + 11 L-proline + 2 L-histidine + 9 L-phenylalanine + 8 L-tyrosine  (cytoplasm)

16486. KLMA_30066 folding into c
   KLMA 30066 peptide => KLMA 30066 folding  (cytoplasm)

16487. KLMA_30066 Misfolding
   KLMA 30066 folding => KLMA 30066 misfolding  (cytoplasm)

16488. KLMA_30066 Misfolding
   KLMA 30066 misfolding => KLMA 30066 subunit  (cytoplasm)

16489. r_KLMA_30066_subunit_degradation
   179 ATP + 179 H2O + KLMA 30066 subunit => 179 H+ + 179 ADP + 179 phosphate + 8 L-glycine + 10 L-serine + 5 L-glutamate + 7 L-glutamine + 4 L-aspartate + 19 L-alanine + 3 L-asparagine + 10 L-arginine + 8 L-threonine + 4 L-tryptophan + 2 L-methionine + 11 L-leucine + 17 L-valine + 6 L-isoleucine + 16 L-lysine + 4 L-proline + 3 L-phenylalanine + 2 L-tyrosine  (cytoplasm)

16490. KLMA_30115 folding into c
   KLMA 30115 peptide => KLMA 30115 folding  (cytoplasm)

16491. KLMA_30115 Misfolding
   KLMA 30115 folding => KLMA 30115 misfolding  (cytoplasm)

16492. KLMA_30115 Misfolding
   KLMA 30115 misfolding => KLMA 30115 subunit  (cytoplasm)

16493. r_KLMA_30115_subunit_degradation
   423 ATP + 423 H2O + KLMA 30115 subunit => 423 H+ + 423 ADP + 423 phosphate + 23 L-glycine + 32 L-serine + 14 L-glutamate + 9 L-glutamine + 23 L-aspartate + 32 L-alanine + 20 L-asparagine + 13 L-arginine + 19 L-threonine + L-cysteine + 11 L-tryptophan + 6 L-methionine + 25 L-leucine + 31 L-valine + 16 L-isoleucine + 16 L-lysine + 8 L-proline + 8 L-histidine + 11 L-phenylalanine + 9 L-tyrosine  (cytoplasm)

16494. KLMA_30116_Post_translation_PSTB_sec_Sgt2_Get4_Get5_complex
   KLMA 30116 peptide => KLMA 30116 translocate 1  (cytoplasm)

16495. KLMA_30116_Post_translation_PSTB_sec_Get3_complex
   ATP + H2O + KLMA 30116 translocate 1 => H+ + ADP + phosphate + KLMA 30116 translocate 2  (cytoplasm)

16496. KLMA_30184 folding into c
   KLMA 30184 peptide => KLMA 30184 folding  (cytoplasm)

16497. KLMA_30184 Misfolding
   KLMA 30184 folding => KLMA 30184 misfolding  (cytoplasm)

16498. KLMA_30184 Misfolding
   KLMA 30184 misfolding => KLMA 30184 subunit  (cytoplasm)

16499. r_KLMA_30184_subunit_degradation
   564 ATP + 564 H2O + KLMA 30184 subunit => 564 H+ + 564 ADP + 564 phosphate + 29 L-glycine + 28 L-serine + 38 L-glutamate + 15 L-glutamine + 32 L-aspartate + 23 L-alanine + 11 L-asparagine + 22 L-arginine + 24 L-threonine + 4 L-cysteine + 13 L-methionine + 47 L-leucine + 27 L-valine + 29 L-isoleucine + 43 L-lysine + 23 L-proline + 7 L-histidine + 10 L-phenylalanine + 10 L-tyrosine  (cytoplasm)

16500. KLMA_30219 folding into c
   KLMA 30219 peptide => KLMA 30219 folding  (cytoplasm)

16501. KLMA_30219 Misfolding
   KLMA 30219 folding => KLMA 30219 misfolding  (cytoplasm)

16502. KLMA_30219 Misfolding
   KLMA 30219 misfolding => KLMA 30219 subunit  (cytoplasm)

16503. r_KLMA_30219_subunit_degradation
   321 ATP + 321 H2O + KLMA 30219 subunit => 321 H+ + 321 ADP + 321 phosphate + 7 L-glycine + 16 L-serine + 17 L-glutamate + 17 L-glutamine + 11 L-aspartate + 15 L-alanine + 18 L-asparagine + 7 L-arginine + 10 L-threonine + 3 L-cysteine + 8 L-methionine + 24 L-leucine + 25 L-valine + 23 L-isoleucine + 30 L-lysine + 7 L-proline + L-histidine + 4 L-phenylalanine + 5 L-tyrosine  (cytoplasm)

16504. KLMA_30262 folding into c
   KLMA 30262 peptide => KLMA 30262 folding  (cytoplasm)

16505. KLMA_30262 Misfolding
   KLMA 30262 folding => KLMA 30262 misfolding  (cytoplasm)

16506. KLMA_30262 Misfolding
   KLMA 30262 misfolding => KLMA 30262 subunit  (cytoplasm)

16507. r_KLMA_30262_subunit_degradation
   442 ATP + 442 H2O + KLMA 30262 subunit => 442 H+ + 442 ADP + 442 phosphate + 16 L-glycine + 17 L-serine + 18 L-glutamate + 14 L-glutamine + 24 L-aspartate + 14 L-alanine + 14 L-asparagine + 14 L-arginine + 15 L-threonine + 5 L-cysteine + 5 L-tryptophan + 9 L-methionine + 37 L-leucine + 24 L-valine + 24 L-isoleucine + 31 L-lysine + 17 L-proline + 8 L-histidine + 13 L-phenylalanine + 22 L-tyrosine  (cytoplasm)

16508. KLMA_30264 folding into c
   KLMA 30264 peptide => KLMA 30264 folding  (cytoplasm)

16509. KLMA_30264 Misfolding
   KLMA 30264 folding => KLMA 30264 misfolding  (cytoplasm)

16510. KLMA_30264 Misfolding
   KLMA 30264 misfolding => KLMA 30264 subunit  (cytoplasm)

16511. r_KLMA_30264_subunit_degradation
   503 ATP + 503 H2O + KLMA 30264 subunit => 503 H+ + 503 ADP + 503 phosphate + 31 L-glycine + 21 L-serine + 18 L-glutamate + 8 L-glutamine + 17 L-aspartate + 31 L-alanine + 7 L-asparagine + 31 L-arginine + 29 L-threonine + L-cysteine + 7 L-tryptophan + 7 L-methionine + 22 L-leucine + 41 L-valine + 13 L-isoleucine + 45 L-lysine + 14 L-proline + 17 L-histidine + 15 L-phenylalanine + 13 L-tyrosine  (cytoplasm)

16512. KLMA_30457 folding into c
   KLMA 30457 peptide => KLMA 30457 folding  (cytoplasm)

16513. KLMA_30457 Misfolding
   KLMA 30457 folding => KLMA 30457 misfolding  (cytoplasm)

16514. KLMA_30457 Misfolding
   KLMA 30457 misfolding => KLMA 30457 subunit  (cytoplasm)

16515. r_KLMA_30457_subunit_degradation
   767 ATP + 767 H2O + KLMA 30457 subunit => 767 H+ + 767 ADP + 767 phosphate + 28 L-glycine + 47 L-serine + 21 L-glutamate + 50 L-glutamine + 24 L-aspartate + 33 L-alanine + 51 L-asparagine + 28 L-arginine + 44 L-threonine + 2 L-cysteine + 6 L-tryptophan + 24 L-methionine + 53 L-leucine + 41 L-valine + 26 L-isoleucine + 26 L-lysine + 37 L-proline + 7 L-histidine + 28 L-phenylalanine + 15 L-tyrosine  (cytoplasm)

16516. KLMA_30466 folding into c
   KLMA 30466 peptide => KLMA 30466 folding  (cytoplasm)

16517. KLMA_30466 Misfolding
   KLMA 30466 folding => KLMA 30466 misfolding  (cytoplasm)

16518. KLMA_30466 Misfolding
   KLMA 30466 misfolding => KLMA 30466 subunit  (cytoplasm)

16519. r_KLMA_30466_subunit_degradation
   568 ATP + 568 H2O + KLMA 30466 subunit => 568 H+ + 568 ADP + 568 phosphate + 35 L-glycine + 18 L-serine + 47 L-glutamate + 16 L-glutamine + 26 L-aspartate + 36 L-alanine + 13 L-asparagine + 31 L-arginine + 25 L-threonine + 2 L-cysteine + 16 L-methionine + 35 L-leucine + 21 L-valine + 35 L-isoleucine + 32 L-lysine + 20 L-proline + 4 L-histidine + 16 L-phenylalanine + 10 L-tyrosine  (cytoplasm)

16520. KLMA_30469 folding into c
   KLMA 30469 peptide => KLMA 30469 folding  (cytoplasm)

16521. KLMA_30469 Misfolding
   KLMA 30469 folding => KLMA 30469 misfolding  (cytoplasm)

16522. KLMA_30469 Misfolding
   KLMA 30469 misfolding => KLMA 30469 subunit  (cytoplasm)

16523. r_KLMA_30469_subunit_degradation
   435 ATP + 435 H2O + KLMA 30469 subunit => 435 H+ + 435 ADP + 435 phosphate + 16 L-glycine + 19 L-serine + 27 L-glutamate + 12 L-glutamine + 23 L-aspartate + 17 L-alanine + 31 L-asparagine + 7 L-arginine + 18 L-threonine + 3 L-cysteine + 2 L-tryptophan + 9 L-methionine + 36 L-leucine + 27 L-valine + 23 L-isoleucine + 30 L-lysine + 12 L-proline + 9 L-histidine + 8 L-phenylalanine + 7 L-tyrosine  (cytoplasm)

16524. KLMA_30478 folding into c
   KLMA 30478 peptide => KLMA 30478 folding  (cytoplasm)

16525. KLMA_30478 Misfolding
   KLMA 30478 folding => KLMA 30478 misfolding  (cytoplasm)

16526. KLMA_30478 Misfolding
   KLMA 30478 misfolding => KLMA 30478 subunit  (cytoplasm)

16527. r_KLMA_30478_subunit_degradation
   1214 ATP + 1214 H2O + KLMA 30478 subunit => 1214 H+ + 1214 ADP + 1214 phosphate + 57 L-glycine + 77 L-serine + 60 L-glutamate + 40 L-glutamine + 57 L-aspartate + 80 L-alanine + 41 L-asparagine + 27 L-arginine + 54 L-threonine + 8 L-cysteine + 5 L-tryptophan + 17 L-methionine + 107 L-leucine + 56 L-valine + 64 L-isoleucine + 72 L-lysine + 27 L-proline + 15 L-histidine + 36 L-phenylalanine + 35 L-tyrosine  (cytoplasm)

16528. KLMA_30493 folding into c
   KLMA 30493 peptide => KLMA 30493 folding  (cytoplasm)

16529. KLMA_30493 Misfolding
   KLMA 30493 folding => KLMA 30493 misfolding  (cytoplasm)

16530. KLMA_30493 Misfolding
   KLMA 30493 misfolding => KLMA 30493 subunit  (cytoplasm)

16531. r_KLMA_30493_subunit_degradation
   1186 ATP + 1186 H2O + KLMA 30493 subunit => 1186 H+ + 1186 ADP + 1186 phosphate + 56 L-glycine + 84 L-serine + 59 L-glutamate + 31 L-glutamine + 68 L-aspartate + 64 L-alanine + 58 L-asparagine + 44 L-arginine + 51 L-threonine + 8 L-cysteine + 14 L-tryptophan + 8 L-methionine + 85 L-leucine + 56 L-valine + 62 L-isoleucine + 43 L-lysine + 23 L-proline + 19 L-histidine + 56 L-phenylalanine + 25 L-tyrosine  (cytoplasm)

16532. KLMA_30594 folding into c
   KLMA 30594 peptide => KLMA 30594 folding  (cytoplasm)

16533. KLMA_30594 Misfolding
   KLMA 30594 folding => KLMA 30594 misfolding  (cytoplasm)

16534. KLMA_30594 Misfolding
   KLMA 30594 misfolding => KLMA 30594 subunit  (cytoplasm)

16535. r_KLMA_30594_subunit_degradation
   349 ATP + 349 H2O + KLMA 30594 subunit => 349 H+ + 349 ADP + 349 phosphate + 22 L-glycine + 21 L-serine + 26 L-glutamate + 5 L-glutamine + 22 L-aspartate + 24 L-alanine + 8 L-asparagine + 10 L-arginine + 10 L-threonine + 5 L-cysteine + 3 L-tryptophan + 4 L-methionine + 20 L-leucine + 19 L-valine + 12 L-isoleucine + 25 L-lysine + 9 L-proline + 6 L-histidine + 9 L-phenylalanine + 10 L-tyrosine  (cytoplasm)

16536. KLMA_30649 folding into c
   KLMA 30649 peptide => KLMA 30649 folding  (cytoplasm)

16537. KLMA_30649 Misfolding
   KLMA 30649 folding => KLMA 30649 misfolding  (cytoplasm)

16538. KLMA_30649 Misfolding
   KLMA 30649 misfolding => KLMA 30649 subunit  (cytoplasm)

16539. r_KLMA_30649_subunit_degradation
   370 ATP + 370 H2O + KLMA 30649 subunit => 370 H+ + 370 ADP + 370 phosphate + 25 L-glycine + 23 L-serine + 12 L-glutamate + 16 L-glutamine + 17 L-aspartate + 25 L-alanine + 11 L-asparagine + 8 L-arginine + 17 L-threonine + 4 L-cysteine + 3 L-tryptophan + 7 L-methionine + 25 L-leucine + 20 L-valine + 19 L-isoleucine + 21 L-lysine + 9 L-proline + 10 L-histidine + 6 L-phenylalanine + 8 L-tyrosine  (cytoplasm)

16540. KLMA_30664 folding into c
   KLMA 30664 peptide => KLMA 30664 folding  (cytoplasm)

16541. KLMA_30664 Misfolding
   KLMA 30664 folding => KLMA 30664 misfolding  (cytoplasm)

16542. KLMA_30664 Misfolding
   KLMA 30664 misfolding => KLMA 30664 subunit  (cytoplasm)

16543. r_KLMA_30664_subunit_degradation
   214 ATP + 214 H2O + KLMA 30664 subunit => 214 H+ + 214 ADP + 214 phosphate + 12 L-glycine + 10 L-serine + 12 L-glutamate + 6 L-glutamine + 7 L-aspartate + 16 L-alanine + 9 L-asparagine + 6 L-arginine + 6 L-threonine + L-cysteine + 3 L-methionine + 12 L-leucine + 13 L-valine + 14 L-isoleucine + 20 L-lysine + 11 L-proline + 2 L-histidine + 3 L-phenylalanine + 3 L-tyrosine  (cytoplasm)

16544. KLMA_30712 folding into c
   KLMA 30712 peptide => KLMA 30712 folding  (cytoplasm)

16545. KLMA_30712 Misfolding
   KLMA 30712 folding => KLMA 30712 misfolding  (cytoplasm)

16546. KLMA_30712 Misfolding
   KLMA 30712 misfolding => KLMA 30712 subunit  (cytoplasm)

16547. r_KLMA_30712_subunit_degradation
   172 ATP + 172 H2O + KLMA 30712 subunit => 172 H+ + 172 ADP + 172 phosphate + 9 L-glycine + 9 L-serine + 7 L-glutamate + 6 L-glutamine + 7 L-aspartate + 6 L-alanine + 5 L-asparagine + 10 L-arginine + 10 L-threonine + 5 L-cysteine + 2 L-methionine + 14 L-leucine + 5 L-valine + 9 L-isoleucine + 17 L-lysine + 6 L-proline + 2 L-histidine + L-phenylalanine + 4 L-tyrosine  (cytoplasm)

16548. KLMA_40039 folding into c
   KLMA 40039 peptide => KLMA 40039 folding  (cytoplasm)

16549. KLMA_40039 Misfolding
   KLMA 40039 folding => KLMA 40039 misfolding  (cytoplasm)

16550. KLMA_40039 Misfolding
   KLMA 40039 misfolding => KLMA 40039 subunit  (cytoplasm)

16551. r_KLMA_40039_subunit_degradation
   101 ATP + 101 H2O + KLMA 40039 subunit => 101 H+ + 101 ADP + 101 phosphate + 2 L-glycine + 3 L-serine + 3 L-glutamate + 3 L-glutamine + 3 L-aspartate + 7 L-alanine + 7 L-asparagine + 5 L-arginine + 4 L-threonine + 2 L-methionine + 10 L-leucine + 4 L-valine + 5 L-isoleucine + 13 L-lysine + 2 L-proline + 4 L-phenylalanine + 2 L-tyrosine  (cytoplasm)

16552. KLMA_40080 folding into c
   KLMA 40080 peptide => KLMA 40080 folding  (cytoplasm)

16553. KLMA_40080 Misfolding
   KLMA 40080 folding => KLMA 40080 misfolding  (cytoplasm)

16554. KLMA_40080 Misfolding
   KLMA 40080 misfolding => KLMA 40080 subunit  (cytoplasm)

16555. r_KLMA_40080_subunit_degradation
   265 ATP + 265 H2O + KLMA 40080 subunit => 265 H+ + 265 ADP + 265 phosphate + 13 L-glycine + 10 L-serine + 7 L-glutamate + 11 L-glutamine + 5 L-aspartate + 14 L-alanine + 12 L-asparagine + 32 L-arginine + 9 L-threonine + L-cysteine + 5 L-tryptophan + 2 L-methionine + 13 L-leucine + 15 L-valine + 6 L-isoleucine + 22 L-lysine + 6 L-proline + 6 L-histidine + 4 L-phenylalanine + 12 L-tyrosine  (cytoplasm)

16556. KLMA_40094 folding into c
   KLMA 40094 peptide => KLMA 40094 folding  (cytoplasm)

16557. KLMA_40094 Misfolding
   KLMA 40094 folding => KLMA 40094 misfolding  (cytoplasm)

16558. KLMA_40094 Misfolding
   KLMA 40094 misfolding => KLMA 40094 subunit  (cytoplasm)

16559. r_KLMA_40094_subunit_degradation
   196 ATP + 196 H2O + KLMA 40094 subunit => 196 H+ + 196 ADP + 196 phosphate + 9 L-glycine + 15 L-serine + 7 L-glutamate + 3 L-glutamine + 4 L-aspartate + 13 L-alanine + 6 L-asparagine + 13 L-arginine + 5 L-threonine + 2 L-tryptophan + 4 L-methionine + 14 L-leucine + 10 L-valine + 12 L-isoleucine + 15 L-lysine + 7 L-proline + 4 L-histidine + 3 L-phenylalanine + 6 L-tyrosine  (cytoplasm)